# Carbon metabolism - kgo
KEGG pathway kgo01200
Organism: kgo
Projected from a reference pathway through KEGG orthologs, so not all of it need apply to this organism.
Class: Pathway map

[Glycolysis, core module involving three-carbon compounds (module M00002, complete in this genome)]
1) Glycerone phosphate <=> D-Glyceraldehyde 3-phosphate. D-Glyceraldehyde 3-phosphate <=> Glycerone phosphate (R01015, EC 5.3.1.1). Catalysed by triosephosphate isomerase (TIM): CEW81_00755.
2) D-Glyceraldehyde 3-phosphate <=> 3-Phospho-D-glyceroyl phosphate. D-Glyceraldehyde 3-phosphate + Orthophosphate + NAD+ <=> 3-Phospho-D-glyceroyl phosphate + NADH + H+ (R01061, EC 1.2.1.12). Catalysed by glyceraldehyde 3-phosphate dehydrogenase (phosphorylating): gap (CEW81_14375).
3) 3-Phospho-D-glyceroyl phosphate <=> 3-Phospho-D-glycerate. ATP + 3-Phospho-D-glycerate <=> ADP + 3-Phospho-D-glyceroyl phosphate (R01512, EC 2.7.2.3). Catalysed by phosphoglycerate kinase: pgk (CEW81_04230).
4) 3-Phospho-D-glycerate <=> 2-Phospho-D-glycerate. 2-Phospho-D-glycerate <=> 3-Phospho-D-glycerate (R01518, EC 5.4.2.11). Catalysed by 2,3-bisphosphoglycerate-dependent phosphoglycerate mutase: gpmA (CEW81_17215).
5) 2-Phospho-D-glycerate <=> Phosphoenolpyruvate. 2-Phospho-D-glycerate <=> Phosphoenolpyruvate + H2O (R00658, EC 4.2.1.11). Catalysed by enolase 1/2/3: CEW81_05050.
6) Phosphoenolpyruvate => Pyruvate. ATP + Pyruvate <=> ADP + Phosphoenolpyruvate (R00200, EC 2.7.1.40). Catalysed by pyruvate kinase: CEW81_13460.

[Pyruvate oxidation, pyruvate => acetyl-CoA (module M00307, complete in this genome)]
1) Pyruvate + Thiamin diphosphate => 2-(alpha-Hydroxyethyl)thiamine diphosphate. Reaction R00014. No gene is listed for this step.
2) 2-(alpha-Hydroxyethyl)thiamine diphosphate + Enzyme N6-(lipoyl)lysine => [Dihydrolipoyllysine-residue acetyltransferase] S-acetyldihydrolipoyllysine + Thiamin diphosphate. Reaction R03270. No gene is listed for this step.
3) [Dihydrolipoyllysine-residue acetyltransferase] S-acetyldihydrolipoyllysine => Acetyl-CoA + Enzyme N6-(dihydrolipoyl)lysine. Reaction R02569. No gene is listed for this step.
  Alternative to steps 1-3: Pyruvate => Acetyl-CoA. Pyruvate + CoA + NAD+ <=> Acetyl-CoA + CO2 + NADH + H+ (R00209, EC 1.2.1.104). Catalysed by dihydrolipoyl dehydrogenase: lpdA (CEW81_20475). Alternatively: 2 Reduced ferredoxin + Acetyl-CoA + CO2 + 2 H+ <=> 2 Oxidized ferredoxin + Pyruvate + CoA (R01196, EC 1.2.7.1). Catalysed by pyruvate-ferredoxin/flavodoxin oxidoreductase: nifJ (CEW81_13380). Alternatively: Pyruvate + CoA + Oxidized flavodoxin <=> Acetyl-CoA + CO2 + Reduced flavodoxin (R10866, EC 1.2.8.1). Catalysed by pyruvate-ferredoxin/flavodoxin oxidoreductase: nifJ.
4) Enzyme N6-(dihydrolipoyl)lysine => Enzyme N6-(lipoyl)lysine. Enzyme N6-(dihydrolipoyl)lysine + NAD+ <=> Enzyme N6-(lipoyl)lysine + NADH + H+ (R07618, EC 1.8.1.4). Catalysed by dihydrolipoyl dehydrogenase: lpdA.

[Reductive pentose phosphate cycle (Calvin cycle) (module M00165, partly present)]
1) CO2 + D-Ribulose 1,5-bisphosphate => 3-Phospho-D-glycerate. Reaction R00024. No gene is listed for this step.
2) 3-Phospho-D-glycerate <=> 3-Phospho-D-glyceroyl phosphate. Reaction R01512 (pgk), as in step 3 of module M00002.
3) 3-Phospho-D-glyceroyl phosphate <=> D-Glyceraldehyde 3-phosphate. Reaction R01061 (gap), as in step 2 of module M00002.
4) D-Glyceraldehyde 3-phosphate <=> Glycerone phosphate. Reaction R01015 (CEW81_00755), as in step 1 of module M00002.
5) D-Glyceraldehyde 3-phosphate + Glycerone phosphate <=> D-Fructose 1,6-bisphosphate. D-Fructose 1,6-bisphosphate <=> Glycerone phosphate + D-Glyceraldehyde 3-phosphate (R01068, EC 4.1.2.13). Catalysed by fructose-bisphosphate aldolase, class I: CEW81_08565.
6) D-Fructose 1,6-bisphosphate => D-Fructose 6-phosphate. D-Fructose 1,6-bisphosphate + H2O <=> D-Fructose 6-phosphate + Orthophosphate (R00762, EC 3.1.3.11). Catalysed by fructose-1,6-bisphosphatase I: CEW81_22140.
7) D-Fructose 6-phosphate + D-Glyceraldehyde 3-phosphate <=> D-Erythrose 4-phosphate + D-Xylulose 5-phosphate (R01067, EC 2.2.1.1). Catalysed by transketolase: tkt (CEW81_04220), CEW81_16115, CEW81_16120.
8) D-Erythrose 4-phosphate + Glycerone phosphate => Sedoheptulose 1,7-bisphosphate. Sedoheptulose 1,7-bisphosphate <=> Glycerone phosphate + D-Erythrose 4-phosphate (R01829, EC 4.1.2.13). Catalysed by fructose-bisphosphate aldolase, class I: CEW81_08565.
9) From the product of step 7: D-Erythrose 4-phosphate + D-Fructose 6-phosphate <=> Sedoheptulose 7-phosphate + D-Glyceraldehyde 3-phosphate. Sedoheptulose 7-phosphate + D-Glyceraldehyde 3-phosphate <=> D-Erythrose 4-phosphate + D-Fructose 6-phosphate (R08575, EC 2.2.1.2). Catalysed by transaldolase: tal (CEW81_21050).
10) From the product of step 8: Sedoheptulose 1,7-bisphosphate => Sedoheptulose 7-phosphate. Reaction R01845. No gene is listed for this step.
11) Sedoheptulose 7-phosphate + D-Glyceraldehyde 3-phosphate <=> D-Ribose 5-phosphate + D-Xylulose 5-phosphate (R01641, EC 2.2.1.1). Catalysed by transketolase: tkt, CEW81_16115, CEW81_16120.
12) D-Ribose 5-phosphate <=> D-Ribulose 5-phosphate (R01056, EC 5.3.1.6). Catalysed by ribose 5-phosphate isomerase A: CEW81_04260.
13) From the product of step 11: D-Xylulose 5-phosphate <=> D-Ribulose 5-phosphate. Reaction R01529. No gene is listed for this step.
14) D-Ribulose 5-phosphate => D-Ribulose 1,5-bisphosphate. Reaction R01523. No gene is listed for this step.

[Glycine cleavage system (module M00621, partly present)]
1) Glycine + Lipoylprotein <=> [Protein]-S8-aminomethyldihydrolipoyllysine + CO2 (R03425, EC 1.4.4.2). Catalysed by glycine cleavage system P protein (glycine dehydrogenase): CEW81_04320.
2) [Protein]-S8-aminomethyldihydrolipoyllysine + Tetrahydrofolate => Dihydrolipoylprotein + 5,10-Methylenetetrahydrofolate + Ammonia. Reaction R04125. No gene is listed for this step.
3) Dihydrolipoylprotein => Lipoylprotein. Dihydrolipoylprotein + NAD+ <=> Lipoylprotein + NADH + H+ (R03815, EC 1.8.1.4). Catalysed by dihydrolipoyl dehydrogenase: lpdA.
4) From the substrate of step 2: Glycine + Tetrahydrofolate => Ammonia + 5,10-Methylenetetrahydrofolate. Glycine + Tetrahydrofolate + NAD+ <=> 5,10-Methylenetetrahydrofolate + Ammonia + CO2 + NADH + H+ (R01221, EC 1.4.1.27). Catalysed by glycine cleavage system P protein (glycine dehydrogenase): CEW81_04320; dihydrolipoyl dehydrogenase: lpdA; glycine cleavage system H protein: gcvH (CEW81_04315).

[Further reactions]
  Acetyl-CoA => Malonyl-CoA. ATP + Acetyl-CoA + HCO3- <=> ADP + Orthophosphate + Malonyl-CoA (R00742, EC 6.4.1.2). Catalysed by acetyl-CoA carboxylase, biotin carboxylase subunit: accC (CEW81_02535); acetyl-CoA carboxylase carboxyl transferase subunit alpha: accA (CEW81_20100).
  3-Hydroxypropionyl-CoA => Propenoyl-CoA. 3-Hydroxypropionyl-CoA <=> Propenoyl-CoA + H2O (R03045, EC 4.2.1.17). Catalysed by 3-hydroxyacyl-CoA dehydrogenase / enoyl-CoA hydratase / 3-hydroxybutyryl-CoA epimerase: fadJ (CEW81_07315).
  Succinate <=> Fumarate. Quinone + Succinate <=> Hydroquinone + Fumarate (R02164, EC 1.3.5.1). Catalysed by succinate dehydrogenase flavoprotein subunit: CEW81_17390; succinate dehydrogenase cytochrome b subunit: sdhC (CEW81_17400); succinate dehydrogenase membrane anchor subunit: sdhD (CEW81_17395); succinate dehydrogenase iron-sulfur subunit: CEW81_22585; succinate dehydrogenase subunit C: CEW81_22590; succinate dehydrogenase subunit D: CEW81_22595.
  Fumarate <=> (S)-Malate. (S)-Malate <=> Fumarate + H2O (R01082, EC 4.2.1.2). Catalysed by fumarate hydratase, class I: CEW81_12915.
  Crotonoyl-CoA <=> (S)-3-Hydroxybutanoyl-CoA. (S)-3-Hydroxybutanoyl-CoA <=> Crotonoyl-CoA + H2O (R03026, EC 4.2.1.17). Catalysed by 3-hydroxyacyl-CoA dehydrogenase / enoyl-CoA hydratase / 3-hydroxybutyryl-CoA epimerase: fadJ.
  (S)-3-Hydroxybutanoyl-CoA <=> Acetoacetyl-CoA. (S)-3-Hydroxybutanoyl-CoA + NAD+ <=> Acetoacetyl-CoA + NADH + H+ (R01975, EC 1.1.1.35). Catalysed by 3-hydroxyacyl-CoA dehydrogenase / enoyl-CoA hydratase / 3-hydroxybutyryl-CoA epimerase: fadJ.
  alpha-D-Glucose => alpha-D-Glucose 6-phosphate. ATP + alpha-D-Glucose <=> ADP + alpha-D-Glucose 6-phosphate (R01786, EC 2.7.1.2). Catalysed by glucokinase: CEW81_07065.
  D-Glucono-1,5-lactone 6-phosphate => 6-Phospho-D-gluconate. D-Glucono-1,5-lactone 6-phosphate + H2O <=> 6-Phospho-D-gluconate (R02035, EC 3.1.1.31). Catalysed by 6-phosphogluconolactonase: CEW81_17155, CEW81_22070.
  Acetyl phosphate <=> Acetyl-CoA. Acetyl-CoA + Orthophosphate <=> CoA + Acetyl phosphate (R00230, EC 2.3.1.8). Catalysed by phosphate acetyltransferase: CEW81_07595; putative phosphotransacetylase: CEW81_15440.
  2-Dehydro-3-deoxy-D-gluconate => 2-Dehydro-3-deoxy-6-phospho-D-gluconate. ATP + 2-Dehydro-3-deoxy-D-gluconate <=> ADP + 2-Dehydro-3-deoxy-6-phospho-D-gluconate (R01541, EC 2.7.1.45). Catalysed by 2-dehydro-3-deoxygluconokinase: CEW81_01215.
  Oxaloacetate => Phosphoenolpyruvate. ATP + Oxaloacetate <=> ADP + Phosphoenolpyruvate + CO2 (R00341, EC 4.1.1.49). Catalysed by phosphoenolpyruvate carboxykinase (ATP): pckA (CEW81_01895).
  O-Phospho-L-serine => L-Serine. O-Phospho-L-serine + H2O <=> L-Serine + Orthophosphate (R00582, EC 3.1.3.3). Catalysed by phosphoserine phosphatase: serB (CEW81_21205).
  Citrate <=> Isocitrate (R01324, EC 4.2.1.3). Catalysed by aconitate hydratase 2 / 2-methylisocitrate dehydratase: acnB (CEW81_20455).
  O-Acetyl-L-serine + Hydrogen sulfide => L-Cysteine. O-Acetyl-L-serine + Hydrogen sulfide <=> L-Cysteine + Acetate (R00897, EC 2.5.1.47). Catalysed by cysteine synthase: cysK (CEW81_06905), CEW81_18825.
  D-Ribose 5-phosphate <=> 5-Phospho-alpha-D-ribose 1-diphosphate. ATP + D-Ribose 5-phosphate <=> AMP + 5-Phospho-alpha-D-ribose 1-diphosphate (R01049, EC 2.7.6.1). Catalysed by ribose-phosphate pyrophosphokinase: CEW81_10905.
  (S)-Malate => Oxaloacetate. (S)-Malate + Quinone <=> Oxaloacetate + Hydroquinone (R00361, EC 1.1.5.4). Catalysed by malate dehydrogenase (quinone): mqo (CEW81_04565).
  (Z)-But-2-ene-1,2,3-tricarboxylate <=> (2S,3R)-3-Hydroxybutane-1,2,3-tricarboxylate. (2S,3R)-3-Hydroxybutane-1,2,3-tricarboxylate <=> (Z)-But-2-ene-1,2,3-tricarboxylate + H2O (R04425, EC 4.2.1.99). Catalysed by aconitate hydratase 2 / 2-methylisocitrate dehydratase: acnB.
  (S)-Malate <=> Acetyl-CoA + Glyoxylate. (S)-Malate + CoA <=> Acetyl-CoA + H2O + Glyoxylate (R00472, EC 2.3.3.9). Catalysed by malate synthase: CEW81_23345.
  Crotonoyl-CoA => Butanoyl-CoA. Butanoyl-CoA + NAD+ <=> Crotonoyl-CoA + NADH + H+ (R01171, EC 1.3.1.44). Catalysed by enoyl-[acyl-carrier protein] reductase / trans-2-enoyl-CoA reductase (NAD+): CEW81_24055.
  2-Oxoglutarate => Succinyl-CoA. 2-Oxoglutarate + CoA + NAD+ <=> Succinyl-CoA + CO2 + NADH + H+ (R08549, EC 1.2.1.105). Catalysed by dihydrolipoyl dehydrogenase: lpdA.
  L-Serine => Ammonia + Pyruvate. L-Serine <=> Pyruvate + Ammonia (R00220, EC 4.3.1.17, 4.3.1.19). Catalysed by L-serine dehydratase: CEW81_04970; threonine dehydratase: ilvA (CEW81_24100).
  Ammonia => Carbamoyl phosphate. ATP + Ammonia + HCO3- <=> ADP + Carbamoyl phosphate + H2O (R00150, EC 2.7.2.2). Catalysed by carbamate kinase: arcC (CEW81_12170).
  Formate => CO2. Formate + NAD+ <=> H+ + CO2 + NADH (R00519, EC 1.17.1.9). Catalysed by formate dehydrogenase major subunit: fdnG (CEW81_24605); formate dehydrogenase subunit gamma: CEW81_24615.

[Modules complete in this genome]
  Glycolysis, core module involving three-carbon compounds (M00002)
  PRPP biosynthesis, ribose-5P => PRPP (M00005)
  Pyruvate oxidation, pyruvate => acetyl-CoA (M00307)
